One subsystem of AGORA2 Salmonella enterica subsp enterica serovar Agona str 20 H 06, a genome-scale metabolic model of Salmonella enterica subsp enterica serovar Agona str 20 H 06, version 2.01: 434 reactions (part 2 of 2).

reaction | equation | compartment | EC | gene rule | PMID
Gly-Cys diffusion extracellular to periplasm | Gly-Cys [extracellular space] <-> Gly-Cys [periplasm] | several | - | - | -
Gly-Cys ABC transporter, periplasmatic | ATP [cytosol] + Gly-Cys [periplasm] + H2O [cytosol] -> ADP [cytosol] + Gly-Cys [cytosol] + H+ [cytosol] + phosphate [cytosol] | several | - | - | -
Glycerol diffusion extracellular to periplasm | Glycerol [extracellular space] <-> Glycerol [periplasm] | several | - | - | -
Glycerol Transport via Channel, periplasmatic | Glycerol [cytosol] <-> Glycerol [periplasm] | several | - | - | -
Glycyl-L-glutamine diffusion extracellular to periplasm | Glycyl-L-glutamine [extracellular space] <-> Glycyl-L-glutamine [periplasm] | several | - | - | -
Glycyl-L-glutamine transport via ABC system, periplasmatic | ATP [cytosol] + Glycyl-L-glutamine [periplasm] + H2O [cytosol] -> ADP [cytosol] + Glycyl-L-glutamine [cytosol] + H+ [cytosol] + phosphate [cytosol] | several | - | - | -
Glycyl-L-glutamate diffusion extracellular to periplasm | Glycyl-L-glutamate [extracellular space] <-> Glycyl-L-glutamate [periplasm] | several | - | - | -
Glycyl-L-glutamate transport via ABC system, periplasmatic | ATP [cytosol] + Glycyl-L-glutamate [periplasm] + H2O [cytosol] -> ADP [cytosol] + Glycyl-L-glutamate [cytosol] + H+ [cytosol] + phosphate [cytosol] | several | - | - | -
Glycylleucine diffusion extracellular to periplasm | Glycylleucine [extracellular space] <-> Glycylleucine [periplasm] | several | - | - | -
Transport of Glycylleucine by the Apical Pept1 Amino Acid Transporters, periplasmatic | Glycylleucine [periplasm] + H+ [periplasm] -> Glycylleucine [cytosol] + H+ [cytosol] | several | - | - | -
Glycyl-L-methionine diffusion extracellular to periplasm | Glycyl-L-methionine [extracellular space] <-> Glycyl-L-methionine [periplasm] | several | - | - | -
Glycyl-L-methionine transport via ABC system, periplasmatic | ATP [cytosol] + Glycyl-L-methionine [periplasm] + H2O [cytosol] -> ADP [cytosol] + Glycyl-L-methionine [cytosol] + H+ [cytosol] + phosphate [cytosol] | several | - | - | -
Glycylphenylalanine diffusion extracellular to periplasm | Glycylphenylalanine [extracellular space] <-> Glycylphenylalanine [periplasm] | several | - | - | -
Glycyl-L-phenylalanine transport via ABC system, periplasmatic | ATP [cytosol] + Glycylphenylalanine [periplasm] + H2O [cytosol] -> ADP [cytosol] + Glycylphenylalanine [cytosol] + H+ [cytosol] + phosphate [cytosol] | several | - | - | -
Glycylproline diffusion extracellular to periplasm | Glycylproline [extracellular space] <-> Glycylproline [periplasm] | several | - | - | -
Glycyl-L-proline transport via ABC system, periplasmatic | ATP [cytosol] + Glycylproline [periplasm] + H2O [cytosol] -> ADP [cytosol] + Glycylproline [cytosol] + H+ [cytosol] + phosphate [cytosol] | several | - | - | -
Glycyl-L-tyrosine diffusion extracellular to periplasm | Glycyl-L-tyrosine [extracellular space] <-> Glycyl-L-tyrosine [periplasm] | several | - | - | -
Glycyl-L-tyrosine transport via ABC system, periplasmatic | ATP [cytosol] + Glycyl-L-tyrosine [periplasm] + H2O [cytosol] -> ADP [cytosol] + Glycyl-L-tyrosine [cytosol] + H+ [cytosol] + phosphate [cytosol] | several | - | - | -
Glycine diffusion extracellular to periplasm | Glycine [extracellular space] <-> Glycine [periplasm] | several | - | - | -
Glycine Reversible Transport via Proton Symport, periplasmatic | Glycine [periplasm] + H+ [periplasm] <-> Glycine [cytosol] + H+ [cytosol] | several | - | - | -
Guanosine diffusion extracellular to periplasm | Guanosine [extracellular space] <-> Guanosine [periplasm] | several | - | - | -
Guanosine Transport in via Proton Symport Reversible, periplasmatic | Guanosine [periplasm] + H+ [periplasm] <-> Guanosine [cytosol] + H+ [cytosol] | several | - | - | -
Water diffusion extracellular to periplasm | H2O [extracellular space] <-> H2O [periplasm] | several | - | - | -
H2O Transport via Diffusion, periplasmatic | H2O [periplasm] <-> H2O [cytosol] | several | - | - | -
Hydrogen sulfide diffusion extracellular to periplasm | Hydrogen sulfide [extracellular space] <-> Hydrogen sulfide [periplasm] | several | - | - | -
h2s transport (diffusion), periplasmatic | Hydrogen sulfide [periplasm] <-> Hydrogen sulfide [cytosol] | several | - | - | -
Hexadecanoate (n-C16:0) diffusion extracellular to periplasm | Hexadecanoate (n-C16:0) [extracellular space] <-> Hexadecanoate (n-C16:0) [periplasm] | several | - | - | -
Hexadecanoate transport via proton symport, periplasmatic | H+ [periplasm] + Hexadecanoate (n-C16:0) [periplasm] -> H+ [cytosol] + Hexadecanoate (n-C16:0) [cytosol] | several | - | - | -
Mercury (Hg+2) ABC transporter, periplasmatic | ATP [cytosol] + H2O [cytosol] + Hg2+ [cytosol] -> ADP [cytosol] + H+ [cytosol] + Hg2+ [periplasm] + phosphate [cytosol] | several | - | - | -
Hg2+ diffusion extracellular to periplasm | Hg2+ [extracellular space] <-> Hg2+ [periplasm] | several | - | - | -
L-histidine diffusion extracellular to periplasm | L-histidine [extracellular space] <-> L-histidine [periplasm] | several | - | - | -
Transport of L-Histidine by Y+ Transporter, periplasmatic | L-histidine [cytosol] <-> L-histidine [periplasm] | several | - | - | -
L-histidine transport via ABC system, periplasmatic | ATP [cytosol] + H2O [cytosol] + L-histidine [periplasm] -> ADP [cytosol] + H+ [cytosol] + L-histidine [cytosol] + phosphate [cytosol] | several | 3.6.3.21 | - | -
L histidine transport in via proton symport, periplasmatic | H+ [periplasm] + L-histidine [periplasm] -> H+ [cytosol] + L-histidine [cytosol] | several | - | - | -
Hypoxanthine diffusion extracellular to periplasm | Hypoxanthine [extracellular space] <-> Hypoxanthine [periplasm] | several | - | - | -
Hypoxanthine transport irreversible, periplasmatic | Hypoxanthine [periplasm] -> Hypoxanthine [cytosol] | several | - | - | -
proton diffusion extracellular to periplasm | H+ [extracellular space] <-> H+ [periplasm] | several | - | - | -
L-Idonate diffusion extracellular to periplasm | L-Idonate [extracellular space] <-> L-Idonate [periplasm] | several | - | - | -
L-idonate transport via proton symport, reversible, periplasmatic | H+ [periplasm] + L-Idonate [periplasm] <-> H+ [cytosol] + L-Idonate [cytosol] | several | 3.6.3 | - | -
L-isoleucine diffusion extracellular to periplasm | L-isoleucine [extracellular space] <-> L-isoleucine [periplasm] | several | - | - | -
L-isoleucine transport via ABC system, periplasmatic | ATP [cytosol] + H2O [cytosol] + L-isoleucine [periplasm] -> ADP [cytosol] + H+ [cytosol] + L-isoleucine [cytosol] + phosphate [cytosol] | several | - | - | -
L-isoleucine reversible transport via proton symport, periplasmatic | H+ [periplasm] + L-isoleucine [periplasm] <-> H+ [cytosol] + L-isoleucine [cytosol] | several | - | - | -
myo-inositol diffusion extracellular to periplasm | myo-inositol [extracellular space] <-> myo-inositol [periplasm] | several | - | - | -
Transport of Inositol via Proton Symport, periplasmatic | H+ [periplasm] + myo-inositol [periplasm] <-> H+ [cytosol] + myo-inositol [cytosol] | several | - | - | -
Inosine diffusion extracellular to periplasm | Inosine [extracellular space] <-> Inosine [periplasm] | several | - | - | -
Inosine Transport in via Proton Symport, Reversible, periplasmatic | H+ [periplasm] + Inosine [periplasm] <-> H+ [cytosol] + Inosine [cytosol] | several | - | - | -
Isoniazid diffusion extracellular to periplasm | Isoniazid [extracellular space] <-> Isoniazid [periplasm] | several | - | - | -
Isoniazid permease, periplasmatic | Isoniazid [periplasm] <-> Isoniazid [cytosol] | several | - | - | -
potassium diffusion extracellular to periplasm | potassium [extracellular space] <-> potassium [periplasm] | several | - | - | -
potassium transport via uniport reversible (facilitated diffusion), periplasmatic | potassium [periplasm] <-> potassium [cytosol] | several | - | - | -
potassium proton antiporter irreversible, periplasmatic | H+ [periplasm] + potassium [cytosol] -> H+ [cytosol] + potassium [periplasm] | several | - | - | -
D-lactate diffusion extracellular to periplasm | D-lactate [extracellular space] <-> D-lactate [periplasm] | several | - | - | -
D-Lactate Transport via Proton Symport, periplasmatic | H+ [periplasm] + D-lactate [periplasm] <-> H+ [cytosol] + D-lactate [cytosol] | several | - | - | -
L-lactate diffusion extracellular to periplasm | L-lactate [extracellular space] <-> L-lactate [periplasm] | several | - | - | -
L-Lactate Reversible Transport via Proton Symport, periplasmatic | H+ [periplasm] + L-lactate [periplasm] <-> H+ [cytosol] + L-lactate [cytosol] | several | - | - | -
L-leucine diffusion extracellular to periplasm | L-leucine [extracellular space] <-> L-leucine [periplasm] | several | - | - | -
L-leucine transport via ABC system, periplasmatic | ATP [cytosol] + H2O [cytosol] + L-leucine [periplasm] -> ADP [cytosol] + H+ [cytosol] + L-leucine [cytosol] + phosphate [cytosol] | several | - | - | -
L-leucine reversible transport via proton symport, periplasmatic | H+ [periplasm] + L-leucine [periplasm] <-> H+ [cytosol] + L-leucine [cytosol] | several | - | - | -
Glycodeoxycholic Acid diffusion extracellular to periplasm | Glycodeoxycholic Acid [extracellular space] <-> Glycodeoxycholic Acid [periplasm] | several | - | - | -
Maltohexaose diffusion extracellular to periplasm | Maltohexaose [extracellular space] <-> Maltohexaose [periplasm] | several | - | - | -
maltohexaose transport via ABC system, periplasmatic | ATP [cytosol] + H2O [cytosol] + Maltohexaose [periplasm] -> ADP [cytosol] + H+ [cytosol] + Maltohexaose [cytosol] + phosphate [cytosol] | several | - | - | -
maltotriose diffusion extracellular to periplasm | maltotriose [extracellular space] <-> maltotriose [periplasm] | several | - | - | -
Maltotriose transport via ABC system, periplasmatic | ATP [cytosol] + H2O [cytosol] + maltotriose [periplasm] -> ADP [cytosol] + H+ [cytosol] + maltotriose [cytosol] + phosphate [cytosol] | several | 3.6.3 | - | -
Maltose diffusion extracellular to periplasm | Maltose [extracellular space] <-> Maltose [periplasm] | several | - | - | -
maltose transport via ABC system, periplasmatic | ATP [cytosol] + H2O [cytosol] + Maltose [periplasm] -> ADP [cytosol] + H+ [cytosol] + Maltose [cytosol] + phosphate [cytosol] | several | 3.6.3.19 | - | -
maltose transport via PEP:Pyr PTS, periplasmatic | Maltose [periplasm] + Phosphoenolpyruvate [cytosol] -> Maltose 6-phosphate [cytosol] + Pyruvate [cytosol] | several | - | - | -
(S)-malate(2-) diffusion extracellular to periplasm | L-malate [extracellular space] <-> L-malate [periplasm] | several | - | - | -
na1[c]/malate symporter, periplasmatic | L-malate [periplasm] + Sodium [periplasm] <-> L-malate [cytosol] + Sodium [cytosol] | several | - | - | -
L-malate reversible transport via proton symport, periplasmatic | H+ [periplasm] + L-malate [periplasm] <-> H+ [cytosol] + L-malate [cytosol] | several | - | - | -
Malate transport via proton symport (2 H), periplasmatic | 2 H+ [periplasm] + L-malate [periplasm] -> 2 H+ [cytosol] + L-malate [cytosol] | several | - | - | -
D-Mannose 6-phosphate diffusion extracellular to periplasm | D-Mannose 6-phosphate [extracellular space] <-> D-Mannose 6-phosphate [periplasm] | several | - | - | -
Mannose-6-phosphate transport via phosphate antiport, periplasmatic | D-Mannose 6-phosphate [periplasm] + 2 phosphate [cytosol] -> D-Mannose 6-phosphate [cytosol] + 2 phosphate [periplasm] | several | - | - | -
mannotriose (beta-1,4) diffusion extracellular to periplasm | mannotriose (beta-1,4) [extracellular space] <-> mannotriose (beta-1,4) [periplasm] | several | - | - | -
mannotriose transport via ABC transporter, periplasmatic | ATP [cytosol] + H2O [cytosol] + mannotriose (beta-1,4) [periplasm] -> ADP [cytosol] + H+ [cytosol] + mannotriose (beta-1,4) [cytosol] + phosphate [cytosol] | several | - | - | -
D-Mannose diffusion extracellular to periplasm | D-Mannose [extracellular space] <-> D-Mannose [periplasm] | several | - | - | -
mannose transport via ABC transporter, periplasmatic | ATP [cytosol] + H2O [cytosol] + D-Mannose [periplasm] -> ADP [cytosol] + H+ [cytosol] + D-Mannose [cytosol] + phosphate [cytosol] | several | - | - | -
D-mannose transport via PEP:Pyr PTS, periplasmatic | D-Mannose [periplasm] + Phosphoenolpyruvate [cytosol] -> D-Mannose 6-phosphate [cytosol] + Pyruvate [cytosol] | several | - | - | -
Melibiose diffusion extracellular to periplasm | Melibiose [extracellular space] <-> Melibiose [periplasm] | several | - | - | -
melibiose transport via ABC system (import), periplasmatic | ATP [cytosol] + H2O [cytosol] + Melibiose [periplasm] -> ADP [cytosol] + H+ [cytosol] + Melibiose [cytosol] + phosphate [cytosol] | several | - | - | -
Melibiose transport in via symport, reversible, periplasmatic | H+ [periplasm] + Melibiose [periplasm] <-> H+ [cytosol] + Melibiose [cytosol] | several | - | - | -
methanol diffusion extracellular to periplasm | methanol [extracellular space] <-> methanol [periplasm] | several | - | - | -
Methanol Diffusion, periplasmatic | methanol [periplasm] <-> methanol [cytosol] | several | - | - | -
L-methionyl-L-alanine diffusion extracellular to periplasm | L-methionyl-L-alanine [extracellular space] <-> L-methionyl-L-alanine [periplasm] | several | - | - | -
L-methionyl-L-alanine transport via ABC system, periplasmatic | ATP [cytosol] + H2O [cytosol] + L-methionyl-L-alanine [periplasm] -> ADP [cytosol] + H+ [cytosol] + L-methionyl-L-alanine [cytosol] + phosphate [cytosol] | several | - | - | -
L-methionine-R-sulfoxide diffusion extracellular to periplasm | L-methionine-R-sulfoxide [extracellular space] <-> L-methionine-R-sulfoxide [periplasm] | several | - | - | -
L-methionine R-oxide transport via ABC system, periplasmatic | ATP [cytosol] + H2O [cytosol] + L-methionine-R-sulfoxide [periplasm] -> ADP [cytosol] + H+ [cytosol] + L-methionine-R-sulfoxide [cytosol] + phosphate [cytosol] | several | - | - | -
L-Methionine Sulfoxide diffusion extracellular to periplasm | L-Methionine Sulfoxide [extracellular space] <-> L-Methionine Sulfoxide [periplasm] | several | - | - | -
L-methionine S-oxide transport via ABC system, periplasmatic | ATP [cytosol] + H2O [cytosol] + L-Methionine Sulfoxide [periplasm] -> ADP [cytosol] + H+ [cytosol] + L-Methionine Sulfoxide [cytosol] + phosphate [cytosol] | several | - | - | -
D-Methionine diffusion extracellular to periplasm | D-Methionine [extracellular space] <-> D-Methionine [periplasm] | several | - | - | -
D-methionine transport via ABC system, periplasmatic | ATP [cytosol] + H2O [cytosol] + D-Methionine [periplasm] -> ADP [cytosol] + H+ [cytosol] + D-Methionine [cytosol] + phosphate [cytosol] | several | - | - | -
L-methionine diffusion extracellular to periplasm | L-methionine [extracellular space] <-> L-methionine [periplasm] | several | - | - | -
L-methionine transport via ABC system, periplasmatic | ATP [cytosol] + H2O [cytosol] + L-methionine [periplasm] -> ADP [cytosol] + H+ [cytosol] + L-methionine [cytosol] + phosphate [cytosol] | several | - | - | -
magnesium diffusion extracellular to periplasm | magnesium [extracellular space] <-> magnesium [periplasm] | several | - | - | -
magnesium transport via ABC system, periplasmatic | ATP [cytosol] + H2O [cytosol] + magnesium [periplasm] -> ADP [cytosol] + H+ [cytosol] + magnesium [cytosol] + phosphate [cytosol] | several | - | - | -
magnesium transport in/out via permease (no H+), periplasmatic | magnesium [cytosol] <-> magnesium [periplasm] | several | - | - | -
Menaquinone Secretion/ Uptake (Menaquinone 8), periplasmatic | Menaquinone 8 [cytosol] <-> Menaquinone 8 [periplasm] | several | - | - | -
Menaquinone 8 diffusion extracellular to periplasm | Menaquinone 8 [extracellular space] <-> Menaquinone 8 [periplasm] | several | - | - | -
Mn2+ diffusion extracellular to periplasm | Mn2+ [extracellular space] <-> Mn2+ [periplasm] | several | - | - | -
manganese transport via ABC system, periplasmatic | ATP [cytosol] + H2O [cytosol] + Mn2+ [periplasm] -> ADP [cytosol] + H+ [cytosol] + Mn2+ [cytosol] + phosphate [cytosol] | several | - | - | -
manganese transport in via proton symport, periplasmatic | H+ [periplasm] + Mn2+ [periplasm] -> H+ [cytosol] + Mn2+ [cytosol] | several | - | - | -
D-Mannitol diffusion extracellular to periplasm | D-Mannitol [extracellular space] <-> D-Mannitol [periplasm] | several | - | - | -
mannitol transport via PEP:Pyr PTS, periplasmatic | D-Mannitol [periplasm] + Phosphoenolpyruvate [cytosol] -> D-Mannitol 1-phosphate [cytosol] + Pyruvate [cytosol] | several | - | - | -
Sodium diffusion extracellular to periplasm | Sodium [extracellular space] <-> Sodium [periplasm] | several | - | - | -
sodium transport out via proton antiport, periplasmatic | H+ [periplasm] + Sodium [cytosol] -> H+ [cytosol] + Sodium [periplasm] | several | - | - | -
Nitrosochloramphenicol diffusion extracellular to periplasm | Nitrosochloramphenicol [extracellular space] <-> Nitrosochloramphenicol [periplasm] | several | - | - | -
Transport of Ammonium ion, periplasmatic | Ammonium [periplasm] <-> Ammonium [cytosol] | several | - | - | -
Ammonium diffusion extracellular to periplasm | Ammonium [extracellular space] <-> Ammonium [periplasm] | several | - | - | -
nickel diffusion extracellular to periplasm | nickel [extracellular space] <-> nickel [periplasm] | several | - | - | -
nickel transport via ABC system, periplasmatic | ATP [cytosol] + H2O [cytosol] + nickel [periplasm] -> ADP [cytosol] + H+ [cytosol] + nickel [cytosol] + phosphate [cytosol] | several | - | - | -
NMN diffusion extracellular to periplasm | NMN [extracellular space] <-> NMN [periplasm] | several | - | - | -
NMN permease, periplasmatic | NMN [periplasm] -> NMN [cytosol] | several | - | - | -
Nitrite diffusion extracellular to periplasm | Nitrite [extracellular space] <-> Nitrite [periplasm] | several | - | - | -
nitrite transport in via proton symport, irreversible, periplasmatic | H+ [periplasm] + Nitrite [periplasm] -> H+ [cytosol] + Nitrite [cytosol] | several | - | - | -
nitrate transport in via nitrite antiport, periplasmatic | Nitrite [cytosol] + Nitrate [periplasm] -> Nitrite [periplasm] + Nitrate [cytosol] | several | - | - | -
Nitrate diffusion extracellular to periplasm | Nitrate [extracellular space] <-> Nitrate [periplasm] | several | - | - | -
nitrate transport in via proton symport, periplasmatic | H+ [periplasm] + Nitrate [periplasm] -> H+ [cytosol] + Nitrate [cytosol] | several | - | - | -
Nitrazepam, Benzalin, Neozepam diffusion extracellular to periplasm | Nitrazepam, Benzalin, Neozepam [extracellular space] <-> Nitrazepam, Benzalin, Neozepam [periplasm] | several | - | - | -
O2 transport in via diffusion, periplasmatic | O2 [periplasm] -> O2 [cytosol] | several | - | - | -
O2 diffusion extracellular to periplasm | O2 [extracellular space] <-> O2 [periplasm] | several | - | - | -
Oxaloacetate diffusion extracellular to periplasm | Oxaloacetate [extracellular space] <-> Oxaloacetate [periplasm] | several | 5.3.2.2 | - | -
Oxaloacetate transport in via proton symport reversible, periplasmatic | H+ [periplasm] + Oxaloacetate [periplasm] <-> H+ [cytosol] + Oxaloacetate [cytosol] | several | - | - | -
octadecanoate (n-C18:0) diffusion extracellular to periplasm | octadecanoate (n-C18:0) [extracellular space] <-> octadecanoate (n-C18:0) [periplasm] | several | - | - | -
Octadecanoate transport via proton symport, periplasmatic | H+ [periplasm] + octadecanoate (n-C18:0) [periplasm] -> H+ [cytosol] + octadecanoate (n-C18:0) [cytosol] | several | - | - | -
Oxalate secretion by diffusion, periplasmatic | oxalate(2-) [cytosol] -> oxalate(2-) [periplasm] | several | - | - | -
oxalate(2-) diffusion extracellular to periplasm | oxalate(2-) [extracellular space] <-> oxalate(2-) [periplasm] | several | - | - | -
Lead diffusion extracellular to periplasm | Lead [extracellular space] <-> Lead [periplasm] | several | - | - | -
Lead (Pb+2) ABC transporter, periplasmatic | ATP [cytosol] + H2O [cytosol] + Lead [cytosol] -> ADP [cytosol] + H+ [cytosol] + Lead [periplasm] + phosphate [cytosol] | several | - | - | -
p-Cresol diffusion extracellular to periplasm | p-Cresol [extracellular space] <-> p-Cresol [periplasm] | several | - | - | -
p-cresol transport via proton symport, periplasmatic | H+ [periplasm] + p-Cresol [periplasm] <-> H+ [cytosol] + p-Cresol [cytosol] | several | - | - | -
Protoheme diffusion extracellular to periplasm | Protoheme [extracellular space] <-> Protoheme [periplasm] | several | - | - | -
Heme transport via ABC system, periplasmatic | ATP [cytosol] + H2O [cytosol] + Protoheme [periplasm] -> ADP [cytosol] + H+ [cytosol] + Protoheme [cytosol] + phosphate [cytosol] | several | - | - | -
L-phenylalanine diffusion extracellular to periplasm | L-phenylalanine [extracellular space] <-> L-phenylalanine [periplasm] | several | - | - | -
L-phenylalanine transport via proton symport, periplasmatic | H+ [periplasm] + L-phenylalanine [periplasm] -> H+ [cytosol] + L-phenylalanine [cytosol] | several | - | - | -
Transport of L-Phenylalanine  via Diffusion, periplasmatic | L-phenylalanine [periplasm] <-> L-phenylalanine [cytosol] | several | - | - | -
Pimelate diffusion extracellular to periplasm | Pimelate [extracellular space] <-> Pimelate [periplasm] | several | - | - | -
pimelate transport via diffusion, reversible, periplasmatic | Pimelate [periplasm] <-> Pimelate [cytosol] | several | - | - | -
phosphate transport via ABC system, periplasmatic | ATP [cytosol] + H2O [cytosol] + phosphate [periplasm] -> ADP [cytosol] + H+ [cytosol] + 2 phosphate [cytosol] | several | - | - | -
PIt6b irreversible, periplasmatic | H+ [periplasm] + phosphate [periplasm] -> H+ [cytosol] + phosphate [cytosol] | several | - | - | -
PIt7ir, periplasmatic | 3 Sodium [periplasm] + phosphate [periplasm] -> 3 Sodium [cytosol] + phosphate [cytosol] | several | - | - | -
hydrogenphosphate diffusion extracellular to periplasm | phosphate [extracellular space] <-> phosphate [periplasm] | several | - | - | -
(R)-Pantothenate diffusion extracellular to periplasm | (R)-Pantothenate [extracellular space] <-> (R)-Pantothenate [periplasm] | several | - | - | -
Pantothenate sodium symporter, periplasmatic | Sodium [periplasm] + (R)-Pantothenate [periplasm] -> Sodium [cytosol] + (R)-Pantothenate [cytosol] | several | - | - | -
Propionate transport via proton symport reversible, periplasmatic | H+ [cytosol] + Propionate [cytosol] <-> H+ [periplasm] + Propionate [periplasm] | several | - | - | -
propionate diffusion extracellular to periplasm | Propionate [extracellular space] <-> Propionate [periplasm] | several | - | - | -
Diphosphate exporter, periplasmatic | Diphosphate [cytosol] -> Diphosphate [periplasm] | several | - | - | -
Diphosphate diffusion extracellular to periplasm | Diphosphate [extracellular space] <-> Diphosphate [periplasm] | several | - | - | -
Phenylpropanoate diffusion extracellular to periplasm | Phenylpropanoate [extracellular space] <-> Phenylpropanoate [periplasm] | several | - | - | -
3-phenylpropionate transport via proton symport, reversible, periplasmatic | H+ [periplasm] + Phenylpropanoate [periplasm] <-> H+ [cytosol] + Phenylpropanoate [cytosol] | several | - | - | -
L-proline diffusion extracellular to periplasm | L-proline [extracellular space] <-> L-proline [periplasm] | several | - | - | -
Transport of Proline via Pat4, periplasmatic | L-proline [periplasm] <-> L-proline [cytosol] | several | - | - | -
L-proline transport via ABC system, periplasmatic | ATP [cytosol] + H2O [cytosol] + L-proline [periplasm] -> ADP [cytosol] + H+ [cytosol] + phosphate [cytosol] + L-proline [cytosol] | several | - | - | -
L proline transport in via proton symport, periplasmatic | H+ [periplasm] + L-proline [periplasm] -> H+ [cytosol] + L-proline [cytosol] | several | - | - | -
Na+/Proline-L Symporter, periplasmatic | Sodium [periplasm] + L-proline [periplasm] -> Sodium [cytosol] + L-proline [cytosol] | several | - | - | -
Putrescine diffusion extracellular to periplasm | Putrescine [extracellular space] <-> Putrescine [periplasm] | several | - | - | -
Putrescine-ABC transport, periplasmatic | ATP [cytosol] + H2O [cytosol] + Putrescine [periplasm] -> ADP [cytosol] + H+ [cytosol] + phosphate [cytosol] + Putrescine [cytosol] | several | 3.6.3.31 | - | -
putrescine transport in via proton symport, periplasmatic | H+ [periplasm] + Putrescine [periplasm] -> H+ [cytosol] + Putrescine [cytosol] | several | - | - | -
pyruvate diffusion extracellular to periplasm | Pyruvate [extracellular space] <-> Pyruvate [periplasm] | several | - | - | -
D-ribose diffusion extracellular to periplasm | D-ribose [extracellular space] <-> D-ribose [periplasm] | several | - | - | -
D-ribose transport via ABC system, periplasmatic | ATP [cytosol] + H2O [cytosol] + D-ribose [periplasm] -> ADP [cytosol] + H+ [cytosol] + phosphate [cytosol] + D-ribose [cytosol] | several | 3.6.3.17 | - | -
D-ribose transport out via ABC system, periplasmatic | ATP [cytosol] + H2O [cytosol] + D-ribose [cytosol] -> ADP [cytosol] + H+ [cytosol] + phosphate [cytosol] + D-ribose [periplasm] | several | - | - | -
L-Rhamnose diffusion extracellular to periplasm | L-Rhamnose [extracellular space] <-> L-Rhamnose [periplasm] | several | - | - | -
L-rhamnose transport via proton symport, periplasmatic | H+ [periplasm] + L-Rhamnose [periplasm] <-> H+ [cytosol] + L-Rhamnose [cytosol] | several | - | - | -
Salicin diffusion extracellular to periplasm | Salicin [extracellular space] <-> Salicin [periplasm] | several | - | - | -
salicin transport via PEP:Pyr PTS, periplasmatic | Phosphoenolpyruvate [cytosol] + Salicin [periplasm] -> Pyruvate [cytosol] + Salicin 6-phosphate [cytosol] | several | - | - | -
D-glucitol diffusion extracellular to periplasm | D-glucitol [extracellular space] <-> D-glucitol [periplasm] | several | - | - | -
D sorbitol transport via PEPPyr PTS, periplasmatic | Phosphoenolpyruvate [cytosol] + D-glucitol [periplasm] -> Pyruvate [cytosol] + D-Sorbitol 6-phosphate [cytosol] | several | - | - | -
D sorbitol transport in via proton symport, periplasmatic | H+ [periplasm] + D-glucitol [periplasm] <-> H+ [cytosol] + D-glucitol [cytosol] | several | - | - | -
selenite diffusion extracellular to periplasm | selenite [extracellular space] <-> selenite [periplasm] | several | - | - | -
selenate diffusion extracellular to periplasm | selenate [extracellular space] <-> selenate [periplasm] | several | - | - | -
D-serine diffusion extracellular to periplasm | D-serine [extracellular space] <-> D-serine [periplasm] | several | - | - | -
d_Serine transport via proton symport, periplasmatic | H+ [periplasm] + D-serine [periplasm] <-> H+ [cytosol] + D-serine [cytosol] | several | - | - | -
L-serine diffusion extracellular to periplasm | L-serine [extracellular space] <-> L-serine [periplasm] | several | - | - | -
Major Facilitator (Mfs) Tcdb:2.A.18.8.1, periplasmatic | H+ [periplasm] + L-serine [periplasm] -> H+ [cytosol] + L-serine [cytosol] | several | - | - | -
Major Facilitator (Mfs) Tcdb:2.A.1.44.1, periplasmatic | L-serine [periplasm] <-> L-serine [cytosol] | several | - | - | -
Siroheme diffusion extracellular to periplasm | Siroheme [extracellular space] <-> Siroheme [periplasm] | several | - | - | -
Siroheme transport via ABC system, periplasmatic | ATP [cytosol] + H2O [cytosol] + Siroheme [periplasm] -> ADP [cytosol] + H+ [cytosol] + phosphate [cytosol] + Siroheme [cytosol] | several | - | - | -
sulfate diffusion extracellular to periplasm | sulfate [extracellular space] <-> sulfate [periplasm] | several | - | - | -
sulfate transport via ABC system, periplasmatic | ATP [cytosol] + H2O [cytosol] + sulfate [periplasm] -> ADP [cytosol] + H+ [cytosol] + phosphate [cytosol] + sulfate [cytosol] | several | 3.6.3.25 | - | -
Spermidine diffusion extracellular to periplasm | Spermidine [extracellular space] <-> Spermidine [periplasm] | several | - | - | -
spermidine transport via ABC system, periplasmatic | ATP [cytosol] + H2O [cytosol] + Spermidine [periplasm] -> ADP [cytosol] + H+ [cytosol] + phosphate [cytosol] + Spermidine [cytosol] | several | 3.6.3.31 | - | -
Sucrose diffusion extracellular to periplasm | Sucrose [extracellular space] <-> Sucrose [periplasm] | several | - | - | -
sucrose transport via PEP:Pyr PTS, periplasmatic | Phosphoenolpyruvate [cytosol] + Sucrose [periplasm] -> Pyruvate [cytosol] + Sucrose 6-phosphate [cytosol] | several | - | - | -
Taurine diffusion extracellular to periplasm | Taurine [extracellular space] <-> Taurine [periplasm] | several | - | - | -
Taurocholate diffusion extracellular to periplasm | taurocholate [extracellular space] <-> taurocholate [periplasm] | several | - | - | -
taurochenodeoxycholate diffusion extracellular to periplasm | taurochenodeoxycholate [extracellular space] <-> taurochenodeoxycholate [periplasm] | several | - | - | -
Taurodeoxycholic acid diffusion extracellular to periplasm | Taurodeoxycholic acid [extracellular space] <-> Taurodeoxycholic acid [periplasm] | several | - | - | -
Thiamin diffusion extracellular to periplasm | Thiamin [extracellular space] <-> Thiamin [periplasm] | several | - | - | -
thiamine transport via ABC system, periplasmatic | ATP [cytosol] + H2O [cytosol] + Thiamin [periplasm] -> ADP [cytosol] + H+ [cytosol] + phosphate [cytosol] + Thiamin [cytosol] | several | - | - | -
L-threonine diffusion extracellular to periplasm | L-threonine [extracellular space] <-> L-threonine [periplasm] | several | - | - | -
L-threonine reversible transport via proton symport, periplasmatic | H+ [periplasm] + L-threonine [periplasm] <-> H+ [cytosol] + L-threonine [cytosol] | several | - | - | -
Thymidine diffusion extracellular to periplasm | Thymidine [extracellular space] <-> Thymidine [periplasm] | several | - | - | -
Thymidine Transport in via Proton Symport Reversible, periplasmatic | H+ [periplasm] + Thymidine [periplasm] <-> H+ [cytosol] + Thymidine [cytosol] | several | - | - | -
Trimethylamine N-oxide diffusion extracellular to periplasm | Trimethylamine N-oxide [extracellular space] <-> Trimethylamine N-oxide [periplasm] | several | - | - | -
trimethylamine diffusion extracellular to periplasm | trimethylamine [extracellular space] <-> trimethylamine [periplasm] | several | - | - | -
Trehalose diffusion extracellular to periplasm | Trehalose [extracellular space] <-> Trehalose [periplasm] | several | - | - | -
trehalose transport via PEP:Pyr PTS, periplasmatic | Phosphoenolpyruvate [cytosol] + Trehalose [periplasm] -> Pyruvate [cytosol] + alpha,alpha-Trehalose 6-phosphate [cytosol] | several | 2.7.1.69 | - | -
L-tryptophan diffusion extracellular to periplasm | L-tryptophan [extracellular space] <-> L-tryptophan [periplasm] | several | - | - | -
L-tryptophan reversible transport via proton symport, periplasmatic | H+ [periplasm] + L-tryptophan [periplasm] <-> H+ [cytosol] + L-tryptophan [cytosol] | several | - | - | -
thiosulfate(2-) diffusion extracellular to periplasm | thiosulfate(2-) [extracellular space] <-> thiosulfate(2-) [periplasm] | several | - | - | -
thiosulfate transport via ABC system, periplasmatic | ATP [cytosol] + H2O [cytosol] + thiosulfate(2-) [periplasm] -> ADP [cytosol] + H+ [cytosol] + phosphate [cytosol] + thiosulfate(2-) [cytosol] | several | 3.6.3.25 | - | -
tetradecanoate (n-C14:0) diffusion extracellular to periplasm | tetradecanoate (n-C14:0) [extracellular space] <-> tetradecanoate (n-C14:0) [periplasm] | several | - | - | -
Tetradecanoate transport via proton symport, periplasmatic | H+ [periplasm] + tetradecanoate (n-C14:0) [periplasm] -> H+ [cytosol] + tetradecanoate (n-C14:0) [cytosol] | several | - | - | -
L-tyrosine diffusion extracellular to periplasm | L-tyrosine [extracellular space] <-> L-tyrosine [periplasm] | several | - | - | -
L-tyrosine reversible transport via proton symport, periplasmatic | H+ [periplasm] + L-tyrosine [periplasm] <-> H+ [cytosol] + L-tyrosine [cytosol] | several | - | - | -
uracil diffusion extracellular to periplasm | uracil [extracellular space] <-> uracil [periplasm] | several | - | - | -
uracil transport in via proton symport, periplasmatic | H+ [periplasm] + uracil [periplasm] -> H+ [cytosol] + uracil [cytosol] | several | - | - | -
Uridine diffusion extracellular to periplasm | Uridine [extracellular space] <-> Uridine [periplasm] | several | - | - | -
Uridine Transport in via Proton Symport Reversible, periplasmatic | H+ [periplasm] + Uridine [periplasm] <-> H+ [cytosol] + Uridine [cytosol] | several | - | - | -
L-valine diffusion extracellular to periplasm | L-valine [extracellular space] <-> L-valine [periplasm] | several | - | - | -
L-valine transport via ABC system, periplasmatic | ATP [cytosol] + H2O [cytosol] + L-valine [periplasm] -> ADP [cytosol] + H+ [cytosol] + phosphate [cytosol] + L-valine [cytosol] | several | - | - | -
L-valine reversible transport via proton symport, periplasmatic | H+ [periplasm] + L-valine [periplasm] <-> H+ [cytosol] + L-valine [cytosol] | several | - | - | -
Xanthine diffusion extracellular to periplasm | Xanthine [extracellular space] <-> Xanthine [periplasm] | several | - | - | -
xanthine transport in via proton symport, periplasmatic | H+ [periplasm] + Xanthine [periplasm] -> H+ [cytosol] + Xanthine [cytosol] | several | - | - | -
xanthosine diffusion extracellular to periplasm | xanthosine [extracellular space] <-> xanthosine [periplasm] | several | - | - | -
Xanthosine transport via proton symport (periplasm), periplasmatic | H+ [periplasm] + xanthosine [periplasm] <-> H+ [cytosol] + xanthosine [cytosol] | several | - | - | -
aldehydo-D-xylose diffusion extracellular to periplasm | aldehydo-D-xylose [extracellular space] <-> aldehydo-D-xylose [periplasm] | several | - | - | -
D-xylose transport via ABC system, periplasmatic | ATP [cytosol] + H2O [cytosol] + aldehydo-D-xylose [periplasm] -> ADP [cytosol] + H+ [cytosol] + phosphate [cytosol] + aldehydo-D-xylose [cytosol] | several | - | - | -
D-Xylose Reversible Transport, periplasmatic | aldehydo-D-xylose [periplasm] <-> aldehydo-D-xylose [cytosol] | several | - | - | -
Zinc diffusion extracellular to periplasm | Zinc [extracellular space] <-> Zinc [periplasm] | several | - | - | -
zinc transport via ABC system, periplasmatic | ATP [cytosol] + H2O [cytosol] + Zinc [periplasm] -> ADP [cytosol] + H+ [cytosol] + phosphate [cytosol] + Zinc [cytosol] | several | 3.6.3.5 | - | -

Subsystem: Transport, periplasmatic